Transport in Ligilactobacillus ruminis
Subsystem of Lactobacillus ruminis strain WC1T17 (Tjmoutinho/Lactobacillus), a genome-scale metabolic model of Ligilactobacillus ruminis. It holds 87 reactions and 56 genes.
The model file names no subsystems; reactions are grouped by the subsystem or pathway that their identifiers have in BiGG, VMH, KEGG or MetaCyc, so a group may be only a fragment of its pathway.

reaction | equation | compartment | EC | gene rule | PMID
rxn05614_c: L-methionine R-oxide transport via ABC system | H2O [cytosol] + ATP [cytosol] + L-methionine R-oxide [extracellular] => ADP [cytosol] + Phosphate [cytosol] + H+ [cytosol] + L-methionine R-oxide [cytosol] | several | - | 1623_._13_._peg_._736 and 1623_._13_._peg_._737 | -
rxn10344_c: Lead (Pb+2) ABC transporter | H2O [cytosol] + ATP [cytosol] + Pb [cytosol] => ADP [cytosol] + Phosphate [cytosol] + H+ [cytosol] + Pb [extracellular] | several | - | 1623_._13_._peg_._1489 or 1623_._13_._peg_._1565 or 1623_._13_._peg_._1746 | -
rxn05582_c: glycine transport in/out via proton symport | Glycine [extracellular] + H+ [extracellular] <=> Glycine [cytosol] + H+ [cytosol] | several | 2.A.3.1.- | 1623_._13_._peg_._134 or 1623_._13_._peg_._442 | -
rxn05542_c: oligopeptide-transporting ATPase | H2O [cytosol] + ATP [cytosol] + L-alanylglycine [extracellular] => ADP [cytosol] + Phosphate [cytosol] + H+ [cytosol] + L-alanylglycine [cytosol] | several | 3.6.3.23, 3.A.1.5.- | (1623_._13_._peg_._1796 or 1623_._13_._peg_._784) or (1623_._13_._peg_._1794 or 1623_._13_._peg_._782) or (1623_._13_._peg_._1795 or 1623_._13_._peg_._785) or (1623_._13_._peg_._1245 or 1623_._13_._peg_._1766 or 1623_._13_._peg_._1770 or 1623_._13_._peg_._1782 or 1623_._13_._peg_._1792 or 1623_._13_._peg_._251 or 1623_._13_._peg_._657 or 1623_._13_._peg_._781) | -
rxn05545_c: Dipeptide transport via ABC system (ala-thr) | H2O [cytosol] + ATP [cytosol] + ala-L-Thr-L [extracellular] => ADP [cytosol] + Phosphate [cytosol] + H+ [cytosol] + ala-L-Thr-L [cytosol] | several | 3.A.1.5.- | (1623_._13_._peg_._1796 or 1623_._13_._peg_._784) or (1623_._13_._peg_._1794 or 1623_._13_._peg_._782) or (1623_._13_._peg_._1795 or 1623_._13_._peg_._785) or (1623_._13_._peg_._1245 or 1623_._13_._peg_._1766 or 1623_._13_._peg_._1770 or 1623_._13_._peg_._1782 or 1623_._13_._peg_._1792 or 1623_._13_._peg_._251 or 1623_._13_._peg_._657 or 1623_._13_._peg_._781) | -
rxn05541_c: Dipeptide transport via ABC system (ala-glu) | H2O [cytosol] + ATP [cytosol] + ala-L-glu-L [extracellular] => ADP [cytosol] + Phosphate [cytosol] + H+ [cytosol] + ala-L-glu-L [cytosol] | several | 3.A.1.5.- | (1623_._13_._peg_._1796 or 1623_._13_._peg_._784) or (1623_._13_._peg_._1794 or 1623_._13_._peg_._782) or (1623_._13_._peg_._1795 or 1623_._13_._peg_._785) or (1623_._13_._peg_._1245 or 1623_._13_._peg_._1766 or 1623_._13_._peg_._1770 or 1623_._13_._peg_._1782 or 1623_._13_._peg_._1792 or 1623_._13_._peg_._251 or 1623_._13_._peg_._657 or 1623_._13_._peg_._781) | -
rxn05647_c: salicin transport via PEP:Pyr PTS | Phosphoenolpyruvate [cytosol] + Salicin [extracellular] <=> Pyruvate [cytosol] + Salicin-6P [cytosol] | several | - | 1623_._13_._peg_._547 | -
rxn05569_c: D-glucosamine transport via PEP:Pyr PTS | Phosphoenolpyruvate [cytosol] + GLUM [extracellular] <=> Pyruvate [cytosol] + D-Glucosamine phosphate [cytosol] | several | - | 1623_._13_._peg_._547 | -
rxn05560_c: D-fructose transport via PEP:Pyr PTS | Phosphoenolpyruvate [cytosol] + D-Fructose [extracellular] <=> Pyruvate [cytosol] + D-fructose-1-phosphate [cytosol] | several | - | 1623_._13_._peg_._1618 and 1623_._13_._peg_._1618 and 1623_._13_._peg_._1618 and 1623_._13_._peg_._547 | -
rxn05617_c: mannitol transport via PEP:Pyr PTS | Phosphoenolpyruvate [cytosol] + D-Mannitol [extracellular] <=> Pyruvate [cytosol] + D-mannitol-1-phosphate [cytosol] | several | - | 1623_._13_._peg_._547 | -
rxn05607_c: maltose transport via PEP:Pyr PTS | Phosphoenolpyruvate [cytosol] + Maltose [extracellular] <=> Pyruvate [cytosol] + maltose-6-phosphate [cytosol] | several | - | 1623_._13_._peg_._5 and 1623_._13_._peg_._5 and 1623_._13_._peg_._547 | -
rxn05655_c: sucrose transport via PEP:Pyr PTS | Phosphoenolpyruvate [cytosol] + Sucrose [extracellular] <=> Pyruvate [cytosol] + 6-Phosphosucrose [cytosol] | several | - | 1623_._13_._peg_._547 and 1623_._13_._peg_._9 and 1623_._13_._peg_._9 | -
rxn05567_c: Galactitol transport via PEP:Pyr PTS | Phosphoenolpyruvate [cytosol] + Dulcose [extracellular] <=> Pyruvate [cytosol] + Galactitol 1-phosphate [cytosol] | several | - | 1623_._13_._peg_._547 | -
rxn05485_c: N-Acetyl-D-glucosamine transport via PEP:Pyr PTS | Phosphoenolpyruvate [cytosol] + N-Acetyl-D-glucosamine [extracellular] <=> Pyruvate [cytosol] + N-Acetyl-D-glucosamine 6-phosphate [cytosol] | several | - | 1623_._13_._peg_._547 | -
rxn05501_c: arbutin transport via PEP:Pyr PTS | Phosphoenolpyruvate [cytosol] + Ursin [extracellular] <=> Pyruvate [cytosol] + Arbutin-6P [cytosol] | several | - | 1623_._13_._peg_._547 | -
rxn10865_c: Lactose transport via PEP:Pyr PTS | Phosphoenolpyruvate [cytosol] + LACT [extracellular] <=> Pyruvate [cytosol] + Lactose-6-phosphate [cytosol] | several | - | 1623_._13_._peg_._42 or 1623_._13_._peg_._41 or 1623_._13_._peg_._42 | -
rxn10184_c: D-sorbitol transport via PEP:Pyr PTS | Phosphoenolpyruvate [cytosol] + Sorbitol [extracellular] <=> Pyruvate [cytosol] + Sorbitol 6-phosphate [cytosol] | several | - | 1623_._13_._peg_._547 | -
rxn05610_c: D-mannose transport via PEP:Pyr PTS | Phosphoenolpyruvate [cytosol] + D-Mannose [extracellular] <=> Pyruvate [cytosol] + D-mannose-6-phosphate [cytosol] | several | - | 1623_._13_._peg_._1776 or ((1623_._13_._peg_._1772 or 1623_._13_._peg_._1773 or 1623_._13_._peg_._1774) and (1623_._13_._peg_._1773 or 1623_._13_._peg_._1774) and 1623_._13_._peg_._1775 and 1623_._13_._peg_._547) | -
rxn05226_c: D-glucose transport via PEP:Pyr PTS | D-Glucose [extracellular] + Phosphoenolpyruvate [cytosol] <=> Pyruvate [cytosol] + D-glucose-6-phosphate [cytosol] | several | - | 1623_._13_._peg_._547 or (1623_._13_._peg_._5 and 1623_._13_._peg_._5) | -
rxn02005_c: trehalose transport via PEP:Pyr PTS | Phosphoenolpyruvate [cytosol] + TRHL [extracellular] <=> Pyruvate [cytosol] + Trehalose 6-phosphate [cytosol] | several | - | 1623_._13_._peg_._547 | -
rxn05518_c: cellobiose transport via PEP:Pyr PTS | Phosphoenolpyruvate [cytosol] + CELB [extracellular] <=> Pyruvate [cytosol] + cellobiose 6-phoshate [cytosol] | several | - | (1623_._13_._peg_._1708 and 1623_._13_._peg_._1711) or 1623_._13_._peg_._1710 | -
rxn05516_c: Cadmium-translocating P-type ATPase | H2O [cytosol] + ATP [cytosol] + Cd2+ [cytosol] => ADP [cytosol] + Phosphate [cytosol] + H+ [cytosol] + Cd2+ [extracellular] | several | 3.6.3.3, 3.6.3.46, 3.A.3.-.- | 1623_._13_._peg_._1489 or 1623_._13_._peg_._1565 or 1623_._13_._peg_._1746 | -
rxn05319_c: H2Ot5 | H2O [cytosol] => H2O [extracellular] | several | - | - | -
rxn05539_c: oligopeptide-transporting ATPase | H2O [cytosol] + ATP [cytosol] + Cys-Gly [extracellular] => ADP [cytosol] + Phosphate [cytosol] + H+ [cytosol] + Cys-Gly [cytosol] | several | 3.6.3.23, 3.A.1.5.- | (1623_._13_._peg_._1796 or 1623_._13_._peg_._784) or (1623_._13_._peg_._1794 or 1623_._13_._peg_._782) or (1623_._13_._peg_._1795 or 1623_._13_._peg_._785) or (1623_._13_._peg_._1245 or 1623_._13_._peg_._1766 or 1623_._13_._peg_._1770 or 1623_._13_._peg_._1782 or 1623_._13_._peg_._1792 or 1623_._13_._peg_._251 or 1623_._13_._peg_._657 or 1623_._13_._peg_._781) | -
rxn05466_c: Ammonia transport via diffusion | NH3 [extracellular] <=> NH3 [cytosol] | several | - | 1623_._13_._peg_._1392 | -
rxn10131_c: arginine/ornithine antiporter | L-Arginine [extracellular] + Ornithine [cytosol] <=> L-Arginine [cytosol] + Ornithine [extracellular] | several | - | 1623_._13_._peg_._266 or 1623_._13_._peg_._53 | -
rxn05555_c: iron (II) transport via ABC system | H2O [cytosol] + ATP [cytosol] + Fe2+ [extracellular] => ADP [cytosol] + Phosphate [cytosol] + H+ [cytosol] + Fe2+ [cytosol] | several | - | 1623_._13_._peg_._1395 | -
rxn05535_c: oligopeptide-transporting ATPase | H2O [cytosol] + ATP [cytosol] + Gly-Met [extracellular] => ADP [cytosol] + Phosphate [cytosol] + H+ [cytosol] + Gly-Met [cytosol] | several | 3.6.3.23, 3.A.1.5.- | (1623_._13_._peg_._1796 or 1623_._13_._peg_._784) or (1623_._13_._peg_._1794 or 1623_._13_._peg_._782) or (1623_._13_._peg_._1795 or 1623_._13_._peg_._785) or (1623_._13_._peg_._1245 or 1623_._13_._peg_._1766 or 1623_._13_._peg_._1770 or 1623_._13_._peg_._1782 or 1623_._13_._peg_._1792 or 1623_._13_._peg_._251 or 1623_._13_._peg_._657 or 1623_._13_._peg_._781) | -
rxn05145_c: phosphate-transporting ATPase | H2O [cytosol] + ATP [cytosol] + Phosphate [extracellular] <=> ADP [cytosol] + 2 Phosphate [cytosol] + H+ [cytosol] | several | 3.6.3.27, 3.A.1.7.-, 7.3.2.1 | (1623_._13_._peg_._1092 or 1623_._13_._peg_._1093) and 1623_._13_._peg_._1094 and 1623_._13_._peg_._1095 and 1623_._13_._peg_._1096 | -
rxn05219_c: nonpolar-amino-acid-transporting ATPase | H2O [cytosol] + ATP [cytosol] + L-Methionine [extracellular] => ADP [cytosol] + Phosphate [cytosol] + L-Methionine [cytosol] + H+ [cytosol] | several | 3.6.3.22 | 1623_._13_._peg_._736 and 1623_._13_._peg_._737 | -
rxn05150_c: zinc transport via ABC system | H2O [cytosol] + ATP [cytosol] + Zn2+ [extracellular] => ADP [cytosol] + Phosphate [cytosol] + Zn2+ [cytosol] + H+ [cytosol] | several | 3.A.1.15.-, 7.2.2.s | 1623_._13_._peg_._30 | -
rxn05533_c: oligopeptide-transporting ATPase | H2O [cytosol] + ATP [cytosol] + ala-L-asp-L [extracellular] => ADP [cytosol] + Phosphate [cytosol] + H+ [cytosol] + ala-L-asp-L [cytosol] | several | 3.6.3.23, 3.A.1.5.- | (1623_._13_._peg_._1796 or 1623_._13_._peg_._784) or (1623_._13_._peg_._1794 or 1623_._13_._peg_._782) or (1623_._13_._peg_._1795 or 1623_._13_._peg_._785) or (1623_._13_._peg_._1245 or 1623_._13_._peg_._1766 or 1623_._13_._peg_._1770 or 1623_._13_._peg_._1782 or 1623_._13_._peg_._1792 or 1623_._13_._peg_._251 or 1623_._13_._peg_._657 or 1623_._13_._peg_._781) | -
rxn12850_c: Gly-Phe ABC transporters | H2O [cytosol] + ATP [cytosol] + Gly-Phe [extracellular] => ADP [cytosol] + Phosphate [cytosol] + H+ [cytosol] + Gly-Phe [cytosol] | several | 3.A.1.5.- | (1623_._13_._peg_._1796 or 1623_._13_._peg_._784) or (1623_._13_._peg_._1794 or 1623_._13_._peg_._782) or (1623_._13_._peg_._1795 or 1623_._13_._peg_._785) or (1623_._13_._peg_._1245 or 1623_._13_._peg_._1766 or 1623_._13_._peg_._1770 or 1623_._13_._peg_._1782 or 1623_._13_._peg_._1792 or 1623_._13_._peg_._251 or 1623_._13_._peg_._657 or 1623_._13_._peg_._781) | -
rxn05649_c: D-serine transport via proton symport | H+ [extracellular] + D-Serine [extracellular] <=> H+ [cytosol] + D-Serine [cytosol] | several | 2.A.3.1.- | 1623_._13_._peg_._134 or 1623_._13_._peg_._442 | -
rxn05307_c: SERt2 | L-Serine [extracellular] + H+ [extracellular] <=> L-Serine [cytosol] + H+ [cytosol] | several | 2.A.42.-.- | 1623_._13_._peg_._134 or 1623_._13_._peg_._442 | -
rxn05183_c: D-methionine transport via ABC system | H2O [cytosol] + ATP [cytosol] + D-Methionine [extracellular] => ADP [cytosol] + Phosphate [cytosol] + H+ [cytosol] + D-Methionine [cytosol] | several | 7.4.2.j | 1623_._13_._peg_._736 and 1623_._13_._peg_._737 | -
rxn12848_c: Gly-Cys ABC transporters | H2O [cytosol] + ATP [cytosol] + Gly-Cys [extracellular] => ADP [cytosol] + Phosphate [cytosol] + H+ [cytosol] + Gly-Cys [cytosol] | several | 3.A.1.5.- | (1623_._13_._peg_._1796 or 1623_._13_._peg_._784) or (1623_._13_._peg_._1794 or 1623_._13_._peg_._782) or (1623_._13_._peg_._1795 or 1623_._13_._peg_._785) or (1623_._13_._peg_._1245 or 1623_._13_._peg_._1766 or 1623_._13_._peg_._1770 or 1623_._13_._peg_._1782 or 1623_._13_._peg_._1792 or 1623_._13_._peg_._251 or 1623_._13_._peg_._657 or 1623_._13_._peg_._781) | -
rxn05547_c: oligopeptide-transporting ATPase | H2O [cytosol] + ATP [cytosol] + Gly-Gln [extracellular] => ADP [cytosol] + Phosphate [cytosol] + H+ [cytosol] + Gly-Gln [cytosol] | several | 3.6.3.23, 3.A.1.5.- | (1623_._13_._peg_._1796 or 1623_._13_._peg_._784) or (1623_._13_._peg_._1794 or 1623_._13_._peg_._782) or (1623_._13_._peg_._1795 or 1623_._13_._peg_._785) or (1623_._13_._peg_._1245 or 1623_._13_._peg_._1766 or 1623_._13_._peg_._1770 or 1623_._13_._peg_._1782 or 1623_._13_._peg_._1792 or 1623_._13_._peg_._251 or 1623_._13_._peg_._657 or 1623_._13_._peg_._781) | -
rxn05645_c: riboflavin transport in via proton symport | H+ [extracellular] + Riboflavin [extracellular] <=> H+ [cytosol] + Riboflavin [cytosol] | several | - | 1623_._13_._peg_._369 | -
rxn05494_c: D-alanine transport via proton symport | H+ [extracellular] + D-Alanine [extracellular] <=> H+ [cytosol] + D-Alanine [cytosol] | several | 2.A.3.1.- | (1623_._13_._peg_._134 or 1623_._13_._peg_._442) or (1623_._13_._peg_._134 or 1623_._13_._peg_._442) | -
rxn09674_c: L-lysine reversible transport via proton symport | L-Lysine [extracellular] + H+ [extracellular] <=> L-Lysine [cytosol] + H+ [cytosol] | several | - | 1623_._13_._peg_._1827 or 1623_._13_._peg_._523 | -
rxn12851_c: Gly-Try ABC transporters | H2O [cytosol] + ATP [cytosol] + Gly-Tyr [extracellular] => ADP [cytosol] + Phosphate [cytosol] + H+ [cytosol] + Gly-Tyr [cytosol] | several | 3.A.1.5.- | (1623_._13_._peg_._1796 or 1623_._13_._peg_._784) or (1623_._13_._peg_._1794 or 1623_._13_._peg_._782) or (1623_._13_._peg_._1795 or 1623_._13_._peg_._785) or (1623_._13_._peg_._1245 or 1623_._13_._peg_._1766 or 1623_._13_._peg_._1770 or 1623_._13_._peg_._1782 or 1623_._13_._peg_._1792 or 1623_._13_._peg_._251 or 1623_._13_._peg_._657 or 1623_._13_._peg_._781) | -
rxn05195_c: ATP phosphohydrolase (ferric-ion-transporting) | H2O [cytosol] + ATP [cytosol] + fe3 [extracellular] => ADP [cytosol] + Phosphate [cytosol] + H+ [cytosol] + fe3 [cytosol] | several | 3.6.3.30, 7.2.2.e | - | -
rxn05209_c: Proton sodium antiport | H+ [cytosol] + Na+ [extracellular] <=> H+ [extracellular] + Na+ [cytosol] | several | - | 1623_._13_._peg_._1784 | -
rxn05618_c: manganese transport in via proton symport | Mn2+ [extracellular] + H+ [extracellular] => Mn2+ [cytosol] + H+ [cytosol] | several | 2.A.55.-.- | 1623_._13_._peg_._368 | -
rxn10474_c: cobalt transport in/out via permease (no H+) | Co2+ [cytosol] <=> Co2+ [extracellular] | several | - | 1623_._13_._peg_._1324 | -
rxn05613_c: L-methionine S-oxide transport via ABC system | H2O [cytosol] + ATP [cytosol] + L-Methionine S-oxide [extracellular] => ADP [cytosol] + Phosphate [cytosol] + H+ [cytosol] + L-Methionine S-oxide [cytosol] | several | - | 1623_._13_._peg_._736 and 1623_._13_._peg_._737 | -
rxn10343_c: Mercury (Hg+2) ABC transporter | H2O [cytosol] + ATP [cytosol] + Hg2+ [cytosol] => ADP [cytosol] + Phosphate [cytosol] + H+ [cytosol] + Hg2+ [extracellular] | several | - | 1623_._13_._peg_._1489 or 1623_._13_._peg_._1565 or 1623_._13_._peg_._1746 | -
rxn05544_c: oligopeptide-transporting ATPase | H2O [cytosol] + ATP [cytosol] + Ala-Leu [extracellular] => ADP [cytosol] + Phosphate [cytosol] + H+ [cytosol] + Ala-Leu [cytosol] | several | 3.6.3.23, 3.A.1.5.- | (1623_._13_._peg_._1796 or 1623_._13_._peg_._784) or (1623_._13_._peg_._1794 or 1623_._13_._peg_._782) or (1623_._13_._peg_._1795 or 1623_._13_._peg_._785) or (1623_._13_._peg_._1245 or 1623_._13_._peg_._1766 or 1623_._13_._peg_._1770 or 1623_._13_._peg_._1782 or 1623_._13_._peg_._1792 or 1623_._13_._peg_._251 or 1623_._13_._peg_._657 or 1623_._13_._peg_._781) | -
rxn05537_c: oligopeptide-transporting ATPase | H2O [cytosol] + ATP [cytosol] + gly-asp-L [extracellular] => ADP [cytosol] + Phosphate [cytosol] + H+ [cytosol] + gly-asp-L [cytosol] | several | 3.6.3.23 | (1623_._13_._peg_._1796 or 1623_._13_._peg_._784) or (1623_._13_._peg_._1794 or 1623_._13_._peg_._782) or (1623_._13_._peg_._1795 or 1623_._13_._peg_._785) or (1623_._13_._peg_._1245 or 1623_._13_._peg_._1766 or 1623_._13_._peg_._1770 or 1623_._13_._peg_._1782 or 1623_._13_._peg_._1792 or 1623_._13_._peg_._251 or 1623_._13_._peg_._657 or 1623_._13_._peg_._781) | -
rxn05201_c: Hypoxanthine ion-coupled transport | H+ [extracellular] + HYXN [extracellular] <=> H+ [cytosol] + HYXN [cytosol] | several | - | 1623_._13_._peg_._307 | -
rxn05538_c: Dipeptide transport via ABC system (gly-pro-L) | H2O [cytosol] + ATP [cytosol] + gly-pro-L [extracellular] => ADP [cytosol] + Phosphate [cytosol] + H+ [cytosol] + gly-pro-L [cytosol] | several | 3.A.1.5.- | (1623_._13_._peg_._1796 or 1623_._13_._peg_._784) or (1623_._13_._peg_._1794 or 1623_._13_._peg_._782) or (1623_._13_._peg_._1795 or 1623_._13_._peg_._785) or (1623_._13_._peg_._1245 or 1623_._13_._peg_._1766 or 1623_._13_._peg_._1770 or 1623_._13_._peg_._1782 or 1623_._13_._peg_._1792 or 1623_._13_._peg_._251 or 1623_._13_._peg_._657 or 1623_._13_._peg_._781) | -
rxn12849_c: Gly-Leu ABC transporters | H2O [cytosol] + ATP [cytosol] + Gly-Leu [extracellular] => ADP [cytosol] + Phosphate [cytosol] + H+ [cytosol] + Gly-Leu [cytosol] | several | 3.A.1.5.- | (1623_._13_._peg_._1796 or 1623_._13_._peg_._784) or (1623_._13_._peg_._1794 or 1623_._13_._peg_._782) or (1623_._13_._peg_._1795 or 1623_._13_._peg_._785) or (1623_._13_._peg_._1245 or 1623_._13_._peg_._1766 or 1623_._13_._peg_._1770 or 1623_._13_._peg_._1782 or 1623_._13_._peg_._1792 or 1623_._13_._peg_._251 or 1623_._13_._peg_._657 or 1623_._13_._peg_._781) | -
rxn05223_c: Biotin ABC transporter | H2O [cytosol] + ATP [cytosol] + BIOT [extracellular] => ADP [cytosol] + Phosphate [cytosol] + H+ [cytosol] + BIOT [cytosol] | several | - | 1623_._13_._peg_._640 | -
rxn05468_c: O2 transport via diffusion | O2 [extracellular] <=> O2 [cytosol] | several | - | - | -
rxn05534_c: Dipeptide transport via ABC system (gly-glu) | H2O [cytosol] + ATP [cytosol] + gly-glu-L [extracellular] => ADP [cytosol] + Phosphate [cytosol] + H+ [cytosol] + gly-glu-L [cytosol] | several | - | (1623_._13_._peg_._1796 or 1623_._13_._peg_._784) or (1623_._13_._peg_._1794 or 1623_._13_._peg_._782) or (1623_._13_._peg_._1795 or 1623_._13_._peg_._785) or (1623_._13_._peg_._1245 or 1623_._13_._peg_._1766 or 1623_._13_._peg_._1770 or 1623_._13_._peg_._1782 or 1623_._13_._peg_._1792 or 1623_._13_._peg_._251 or 1623_._13_._peg_._657 or 1623_._13_._peg_._781) | -
rxn05540_c: oligopeptide-transporting ATPase | H2O [cytosol] + ATP [cytosol] + Ala-Gln [extracellular] => ADP [cytosol] + Phosphate [cytosol] + H+ [cytosol] + Ala-Gln [cytosol] | several | 3.6.3.23, 3.A.1.5.- | (1623_._13_._peg_._1796 or 1623_._13_._peg_._784) or (1623_._13_._peg_._1794 or 1623_._13_._peg_._782) or (1623_._13_._peg_._1795 or 1623_._13_._peg_._785) or (1623_._13_._peg_._1245 or 1623_._13_._peg_._1766 or 1623_._13_._peg_._1770 or 1623_._13_._peg_._1782 or 1623_._13_._peg_._1792 or 1623_._13_._peg_._251 or 1623_._13_._peg_._657 or 1623_._13_._peg_._781) | -
rxn05197_c: Uracil permease | H+ [extracellular] + Uracil [extracellular] <=> H+ [cytosol] + Uracil [cytosol] | several | 2.A.40.-.- | 1623_._13_._peg_._530 | -
rxn05536_c: Dipeptide transport via ABC system (met-ala) | H2O [cytosol] + ATP [cytosol] + met-L-ala-L [extracellular] => ADP [cytosol] + Phosphate [cytosol] + H+ [cytosol] + met-L-ala-L [cytosol] | several | 3.A.1.5.- | (1623_._13_._peg_._1796 or 1623_._13_._peg_._784) or (1623_._13_._peg_._1794 or 1623_._13_._peg_._782) or (1623_._13_._peg_._1795 or 1623_._13_._peg_._785) or (1623_._13_._peg_._1245 or 1623_._13_._peg_._1766 or 1623_._13_._peg_._1770 or 1623_._13_._peg_._1782 or 1623_._13_._peg_._1792 or 1623_._13_._peg_._251 or 1623_._13_._peg_._657 or 1623_._13_._peg_._781) | -
rxn05546_c: Dipeptide transport via ABC system (gly-asn) | H2O [cytosol] + ATP [cytosol] + gly-asn-L [extracellular] => ADP [cytosol] + Phosphate [cytosol] + H+ [cytosol] + gly-asn-L [cytosol] | several | 3.A.1.5.- | (1623_._13_._peg_._1796 or 1623_._13_._peg_._784) or (1623_._13_._peg_._1794 or 1623_._13_._peg_._782) or (1623_._13_._peg_._1795 or 1623_._13_._peg_._785) or (1623_._13_._peg_._1245 or 1623_._13_._peg_._1766 or 1623_._13_._peg_._1770 or 1623_._13_._peg_._1782 or 1623_._13_._peg_._1792 or 1623_._13_._peg_._251 or 1623_._13_._peg_._657 or 1623_._13_._peg_._781) | -
rxn05206_c: Potassium uptake | K+ [extracellular] <=> K+ [cytosol] | several | 1.A.1.-.- | 1623_._13_._peg_._457 | -
rxn05543_c: oligopeptide-transporting ATPase | H2O [cytosol] + ATP [cytosol] + Ala-His [extracellular] => ADP [cytosol] + Phosphate [cytosol] + H+ [cytosol] + Ala-His [cytosol] | several | 3.6.3.23, 3.A.1.5.- | (1623_._13_._peg_._1796 or 1623_._13_._peg_._784) or (1623_._13_._peg_._1794 or 1623_._13_._peg_._782) or (1623_._13_._peg_._1795 or 1623_._13_._peg_._785) or (1623_._13_._peg_._1245 or 1623_._13_._peg_._1766 or 1623_._13_._peg_._1770 or 1623_._13_._peg_._1782 or 1623_._13_._peg_._1792 or 1623_._13_._peg_._251 or 1623_._13_._peg_._657 or 1623_._13_._peg_._781) | -
rxn05177_c: thiamine transport via ABC system | H2O [cytosol] + ATP [cytosol] + Thiamin [extracellular] => ADP [cytosol] + Phosphate [cytosol] + H+ [cytosol] + Thiamin [cytosol] | several | 7.6.2.p | 1623_._13_._peg_._768 | -
rxn05467_c: CO2 transporter via diffusion | CO2 [extracellular] <=> CO2 [cytosol] | several | - | - | -
rxn12860_c: ATP-dependent permease AUS1 | Lanosterol [extracellular] => Lanosterol [cytosol] | several | - | - | -
rxn05255_c: folate transport via proton simport | H+ [extracellular] + Folate [extracellular] => H+ [cytosol] + Folate [cytosol] | several | - | - | -
rxn05148_c: Heme transport via ABC system | H2O [cytosol] + ATP [cytosol] + Heme [extracellular] => ADP [cytosol] + Phosphate [cytosol] + Heme [cytosol] + H+ [cytosol] | several | - | - | -
rxn05669_c: L-valine transport in via proton symport | H+ [extracellular] + L-Valine [extracellular] => H+ [cytosol] + L-Valine [cytosol] | several | - | - | -
rxn10449_c: Cobinamide transport via ABC system | H2O [cytosol] + ATP [cytosol] + Cobinamide [extracellular] => ADP [cytosol] + Phosphate [cytosol] + H+ [cytosol] + Cobinamide [cytosol] | several | 7.6.2.g | - | -
rxn05651_c: sulfate transport in via proton symport | Sulfate [extracellular] + H+ [extracellular] => Sulfate [cytosol] + H+ [cytosol] | several | 2.A.53.-.- | - | -
rxn10145_c: M-diaminopimelic acid ABC transport | H2O [cytosol] + ATP [cytosol] + meso-2,6-Diaminopimelate [extracellular] => ADP [cytosol] + Phosphate [cytosol] + H+ [cytosol] + meso-2,6-Diaminopimelate [cytosol] | several | 7.4.2.- | - | -
rxn05663_c: L-tryptophan transport in via proton symport | L-Tryptophan [extracellular] + H+ [extracellular] => L-Tryptophan [cytosol] + H+ [cytosol] | several | 2.A.3.1.- | - | -
rxn10832_c: CoA transporter | CoA [extracellular] => CoA [cytosol] | several | - | - | -
rxn12664_c: Menaquinone transport | Menaquinone 7 [extracellular] => Menaquinone 7 [cytosol] | several | - | - | -
rxn10473_c: chlorideion transport out via diffusion | Cl- [extracellular] => Cl- [cytosol] | several | - | - | -
rxn10161_c: Octadecanoate transport via proton symport | H+ [extracellular] + ocdca [extracellular] => H+ [cytosol] + ocdca [cytosol] | several | - | - | -
rxn09688_c: deoxyguanosine transport in via proton symport | H+ [extracellular] + Deoxyguanosine [extracellular] => H+ [cytosol] + Deoxyguanosine [cytosol] | several | - | - | -
rxn05175_c: spermidine transport via ABC system | H2O [cytosol] + ATP [cytosol] + Spermidine [extracellular] => ADP [cytosol] + Phosphate [cytosol] + H+ [cytosol] + Spermidine [cytosol] | several | 3.6.3.31 | - | -
rxn05204_c: Guanosine ion-coupled transport | H+ [extracellular] + Guanosine [extracellular] => H+ [cytosol] + Guanosine [cytosol] | several | - | - | -
rxn13360_c: NADP transporter | NADP [extracellular] => NADP [cytosol] | several | - | - | -
rxn05244_c: Branched chain amino acid:H+ symporter (Isoleucine) | H+ [extracellular] + L-Isoleucine [extracellular] => H+ [cytosol] + L-Isoleucine [cytosol] | several | - | - | -
rxn10124_c: NADH dehydrogenase (demethylmenaquinone-8 & 2.8 protons) | NAD [cytosol] + 2.8 H+ [extracellular] + 2-Demethylmenaquinol 8 [cytosol] => NADH [cytosol] + 3.8 H+ [cytosol] + 2-Demethylmenaquinone 8 [cytosol] | several | 1.6.5.3 | - | -
rxn05514_c: calcium transport in/out via proton antiporter | Ca2+ [extracellular] + H+ [cytosol] => Ca2+ [cytosol] + H+ [extracellular] | several | 2.A.19.-.- | - | -
rxn10481_c: Copper transport via ABC system | H2O [cytosol] + ATP [cytosol] + Cu2+ [extracellular] => ADP [cytosol] + Phosphate [cytosol] + Cu2+ [cytosol] + H+ [cytosol] | several | - | 1623_._13_._peg_._1489 or 1623_._13_._peg_._1565 or 1623_._13_._peg_._1746 | -
rxn05528_c: Copper-transporting ATPase | H2O [cytosol] + ATP [cytosol] + Cu2+ [cytosol] => ADP [cytosol] + Phosphate [cytosol] + Cu2+ [extracellular] + H+ [cytosol] | several | 3.6.3.-, 3.6.3.4, 3.A.3.-.- | 1623_._13_._peg_._1489 or 1623_._13_._peg_._1565 or 1623_._13_._peg_._1746 | -
rxn10571_c: Mg2+-importing ATPase | H2O [cytosol] + ATP [cytosol] + Mg [extracellular] => ADP [cytosol] + Phosphate [cytosol] + H+ [cytosol] + Mg [cytosol] | several | 3.6.3.2, 7.2.2.m | - | -
rxn05616_c: magnesium transport in/out via permease (no H+) | Mg [cytosol] <=> Mg [extracellular] | several | 1.A.35.-.- | 1623_._13_._peg_._1324 | -

Genes: 1623_._13_._peg_._736, 1623_._13_._peg_._737, 1623_._13_._peg_._1489, 1623_._13_._peg_._1565, 1623_._13_._peg_._1746, 1623_._13_._peg_._134, 1623_._13_._peg_._442, 1623_._13_._peg_._1796, 1623_._13_._peg_._784, 1623_._13_._peg_._1794, 1623_._13_._peg_._782, 1623_._13_._peg_._1795, 1623_._13_._peg_._785, 1623_._13_._peg_._1245, 1623_._13_._peg_._1766, 1623_._13_._peg_._1770, 1623_._13_._peg_._1782, 1623_._13_._peg_._1792, 1623_._13_._peg_._251, 1623_._13_._peg_._657, 1623_._13_._peg_._781, 1623_._13_._peg_._547, 1623_._13_._peg_._1618, 1623_._13_._peg_._1392, 1623_._13_._peg_._266, 1623_._13_._peg_._53, 1623_._13_._peg_._1395, 1623_._13_._peg_._5, 1623_._13_._peg_._1092, 1623_._13_._peg_._1093, 1623_._13_._peg_._1094, 1623_._13_._peg_._1095, 1623_._13_._peg_._1096, 1623_._13_._peg_._30, 1623_._13_._peg_._9, 1623_._13_._peg_._42, 1623_._13_._peg_._41, 1623_._13_._peg_._369, 1623_._13_._peg_._1776, 1623_._13_._peg_._1772, 1623_._13_._peg_._1773, 1623_._13_._peg_._1774, 1623_._13_._peg_._1775, 1623_._13_._peg_._1827, 1623_._13_._peg_._523, 1623_._13_._peg_._1784, 1623_._13_._peg_._368, 1623_._13_._peg_._1324, 1623_._13_._peg_._307, 1623_._13_._peg_._640, 1623_._13_._peg_._530, 1623_._13_._peg_._457, 1623_._13_._peg_._768, 1623_._13_._peg_._1708, 1623_._13_._peg_._1711, 1623_._13_._peg_._1710